# Nitrogen metabolism - Streptococcus dysgalactiae subsp. equisimilis 167
KEGG pathway sdq00910
Organism: Streptococcus dysgalactiae subsp. equisimilis 167 (Prokaryotes > Bacteria > Bacilli > Streptococcus)
Genes are placed on KEGG's reference pathway by orthology. The organism may not use every step.
Class: Metabolism > Energy metabolism

[Reactions]
* Carbamoyl phosphate => Carbamate. ATP + Carbamate <=> ADP + Carbamoyl phosphate (R01395, EC 2.7.2.2). Catalysed by carbamate kinase: arcC (SDSE167_1649).
* Ammonia => L-Glutamine. ATP + L-Glutamate + Ammonia <=> ADP + Orthophosphate + L-Glutamine (R00253, EC 6.3.1.2). Catalysed by glutamine synthetase: glnA (SDSE167_1994).
* L-Glutamate <=> Ammonia. L-Glutamate + NADP+ + H2O <=> 2-Oxoglutarate + Ammonia + NADPH + H+ (R00248, EC 1.4.1.4). Catalysed by glutamate dehydrogenase (NADP+): gdh (SDSE167_0890).
* CO2 => HCO3-. HCO3- + H+ <=> CO2 + H2O (R10092, EC 4.2.1.1). Catalysed by carbonic anhydrase: SDSE167_2043.
